(5Z)-dodecenoate biosynthesis II in an organism or community that the file does not name
Subsystem of output_orthofinder_from_IAI1 (PaulineGHG/aucomana), a genome-scale metabolic model of an organism or community that the file does not name. It holds 5 reactions and 7 genes.

1. beta-hydroxydecanoyl thioester dehydrase (5.3.3.14-RXN)
   a (2E)-dec-2-enoyl-[acp] ⇌ a (3Z)-dec-3-enoyl-[acp]  (cytosol)
   Genes: LF82_0604

2. 3-oxoacyl-[acyl-carrier-protein] synthase II (RXN0-2141)
   a (3Z)-dec-3-enoyl-[acp] + a malonyl-[acp] + H+ → a (5Z)-3-oxododec-5-enoyl-[acp] + a soluble [acyl-carrier protein] + CO2  (cytosol)
   Genes: (LF82_0607) or (LF82_0609) or (LF82_0605)

3. 3-oxoacyl-[acyl-carrier-protein] reductase (RXN0-2142)
   a (5Z)-3-oxododec-5-enoyl-[acp] + NADPH + H+ → a (3R,5Z)-3-hydroxydodec-5-enoyl-[acp] + NADP+  (cytosol)
   Genes: LF82_0608

4. beta-hydroxydecanoyl thioester dehydrase (RXN0-2144)
   a (3R,5Z)-3-hydroxydodec-5-enoyl-[acp] → H2O + a (2E,5Z)-dodeca-3,5-dienoyl-[acp]  (cytosol)
   Genes: (LF82_0604) or (LF82_0612)

5. enoyl-[acyl-carrier-protein] reductase, NADH-dependent (RXN0-2145)
   a (2E,5Z)-dodeca-3,5-dienoyl-[acp] + NADH + H+ → NAD+ + a (5Z)-dodec-5-enoyl-[acp]  (cytosol)
   Genes: LF82_0610

Genes: LF82_0604, LF82_0607, LF82_0609, LF82_0605, LF82_0608, LF82_0612, LF82_0610